One subsystem of Model Exported from COBRA Toolbox (emilpaulitz/PCM), a genome-scale metabolic model of an organism or community that the file does not name: 14 reactions and 24 genes.

- NADP+ + Arogenate => NADPH + CO2, carbon dioxide + L-Tyrosine in the chloroplast. L-arogenate:NADP+ oxidoreductase (EC 1.3.1.78), encoded by GH714_014597 or GH714_023909.
- H+, proton + Prephenate <=> H2O, water + CO2, carbon dioxide + Phenylpyruvate in the chloroplast. prephenate hydro-lyase (decarboxylating; phenylpyruvate-forming) (EC 4.2.1.91, 4.2.1.51), encoded by GH714_001099 or GH714_015460 or GH714_015636 or lcl_JAAGAX010000010.1_prot_KAF2300742.1_1119 or lcl_JAAGAX010000010.1_prot_KAF2300767.1_1094.
- Ammonia + Chorismate <=> H2O, water + Pyruvate + H+, proton + Anthranilate in the chloroplast. chorismate pyruvate-lyase (amino-accepting; anthranilate-forming) (EC 4.1.3.27), encoded by GH714_007606 or GH714_013029 or GH714_035127 or GH714_037047.
- Indoleglycerol phosphate <=> 2 H+, proton + Glyceraldehyde 3-phosphate + Indole in the chloroplast. (1S,2R)-1-C-(indol-3-yl)glycerol 3-phosphate D-glyceraldehyde-3-phosphate-lyase (EC 4.2.1.20, 4.1.2.8), encoded by (At3g54640 and At4g27070) or (At3g54640 and At5g54810).
- 3 H+, proton + N-(5-Phospho-D-ribosyl)anthranilate => 1-(2-Carboxyphenylamino)-1-deoxy-D-ribulose 5-phosphate in the chloroplast. N-(5-Phospho-beta-D-ribosyl)anthranilate ketol-isomerase (EC 5.3.1.24), no gene assigned.
- 1-(2-Carboxyphenylamino)-1-deoxy-D-ribulose 5-phosphate => H2O, water + CO2, carbon dioxide + Indoleglycerol phosphate in the chloroplast. 1-(2-Carboxyphenylamino)-1-deoxy-D-ribulose-5-phosphate carboxy-lyase(cyclizing) (EC 4.1.1.48), encoded by GH714_029859.
- Serine + Indoleglycerol phosphate => H2O, water + L-Tryptophan + 2 H+, proton + Glyceraldehyde 3-phosphate in the chloroplast. L-serine hydro-lyase [adding 1-C-(indol-3-yl)glycerol 3-phosphate; L-tryptophan and glyceraldehyde-3-phosphate-forming] (EC 4.2.1.20), encoded by (At3g54640 and At4g27070) or (At3g54640 and At5g54810).
- H+, proton + Arogenate => H2O, water + CO2, carbon dioxide + Phenylalanine in the chloroplast. AGN dehydratase (EC 4.2.1.91), encoded by GH714_001099 or GH714_015460 or GH714_015636 or lcl_JAAGAX010000010.1_prot_KAF2300742.1_1119 or lcl_JAAGAX010000010.1_prot_KAF2300767.1_1094. KEGG R00691.
- H+, proton + Arogenate => H2O, water + CO2, carbon dioxide + Phenylalanine in the chloroplast. L-arogenate hydro-lyase (decarboxylating; L-phenylalanine-forming) (EC 4.2.1.51, 4.2.1.91), encoded by GH714_001099 or GH714_015460 or GH714_015636 or lcl_JAAGAX010000010.1_prot_KAF2300742.1_1119 or lcl_JAAGAX010000010.1_prot_KAF2300767.1_1094. Evidence and GPR from Uniprot or BRENDA
- Serine + Indole => H2O, water + L-Tryptophan in the chloroplast. L-serine hydro-lyase (adding indole; L-tryptophan-forming) (EC 4.2.1.20), encoded by (At3g54640 and At4g27070) or (At3g54640 and At5g54810).
- Diphosphate, Pyrophosphate + N-(5-Phospho-D-ribosyl)anthranilate <=> Anthranilate + 5-Phosphoribosyl 1-pyrophosphate in the chloroplast. N-(5-Phospho-D-ribosyl)anthranilate:pyrophosphate phosphoribosyl-transferase (EC 2.4.2.18), encoded by lcl_JAAGAX010000006.1_prot_KAF2311423.1_419.
- Glutamine + Chorismate => Pyruvate + Glutamate + H+, proton + Anthranilate in the chloroplast. Chorismate pyruvate-lyase (amino-accepting) (EC 4.1.3.27), encoded by (At1g24807 and At2g29690 and At3g55870 and At5g57890) or (lcl_JAAGAX010000008.1_prot_KAF2305695.1_2722 and At2g29690 and At3g55870 and At5g57890) or (At1g25220 and At2g29690 and At3g55870 and At5g57890) or (At1g24807 and At2g29690 and At5g05730 and At5g57890) or (lcl_JAAGAX010000008.1_prot_KAF2305695.1_2722 and At2g29690 and At5g05730 and At5g57890) or (At1g25220 and At2g29690 and At5g05730 and At5g57890). GPR curated from Uniprot stating that this enzyme is aheterotetramer, and a phylogenetic tree from an MSA of allgenes from KEGG associated to this reaction to find out whichof the genes not manually curated in Uniprot is an isoform ofwhich manually curated subunit.
- Chorismate <=> Prephenate in the chloroplast. Chorismate pyruvatemutase (EC 5.4.99.5), no gene assigned.
- Oxaloacetate + Arogenate <=> Aspartate + Prephenate in the chloroplast. L-arogenate:2-oxoglutarate aminotransferase (EC 2.6.1.57, 2.6.1.78), encoded by GH714_018869. Imported from aragem model, gpr from Uniprot

Subsystem: Phenylalanine, tyrosine and tryptophan biosynthesis